L_lactis_310 (DriesClose/Validation-PaRMMoSaHN): bile acid biosynthesis, neutral pathway
Organism: an organism or community that the file does not name
15 reactions and 3 genes.

1. Androsterone:NAD+ oxidoreductase, EC 1.1.1.213
   NAD + Androsterone <=> H+ + NADH + Androstanedione  (cytosol)
   Genes: MAHDIM_01965

2. Androsterone:NADP+ oxidoreductase, EC 1.1.1.213
   NADP + Androsterone <=> H+ + NADPH + Androstanedione  (cytosol)
   Genes: MAHDIM_01965

3. 3alpha,7alpha,12alpha-trihydroxy-5beta-cholanoyl-CoA:propanoyl-CoA C-acyltransferase, EC 2.3.1.176, 2.3.1.154
   Propionyl-CoA + Choloyl-CoA <=> CoA + 3alpha,7alpha,12alpha-Trihydroxy-5beta-24-oxocholestanoyl-CoA  (cytosol)
   Genes: MAHDIM_10125

4. 3alpha,7alpha,24-trihydroxy-5beta-cholestanoyl-CoA hydro-lyase [3alpha,7alpha-dihydroxy-5beta-cholest-24-enoyl-CoA-forming], EC 4.2.1.107
   H2O + 3alpha,7alpha-Dihydroxy-5beta-cholest-24-enoyl-CoA <=> 3alpha,7alpha,24-Trihydroxy-5beta-cholestanoyl-CoA  (cytosol)
   Genes: MAHDIM_04620

5. (24R,25R)-3alpha,7alpha,12alpha,24-tetrahydroxy-5beta-cholestanoyl-CoA hydro-lyase, EC 4.2.1.107
   3alpha,7alpha,12alpha,24-Tetrahydroxy-5beta-cholestanoyl-CoA <=> H2O + 3alpha,7alpha,12alpha-Trihydroxy-5beta-cholest-24-enoyl-CoA  (cytosol)
   Genes: MAHDIM_04620

6. (24R,25R)-3alpha,7alpha,12alpha,24-tetrahydroxy-5beta-cholestanoyl-CoA hydro-lyase, EC 4.2.1.107
   (24R,25R)-3alpha,7alpha,12alpha,24-Tetrahydroxy-5beta-cholestan-26- oyl-CoA <=> H2O + 3alpha,7alpha,12alpha-Trihydroxy-5beta-cholest-24-enoyl-CoA  (cytosol)
   Genes: MAHDIM_04620

7. 3alpha,7alpha-Dihydroxy-5beta-cholestane:NAD+ oxidoreductase (B-specific), EC 1.1.1.213
   NAD + 5beta-Cholestane-3alpha,7alpha-diol <=> H+ + NADH + 7alpha-Hydroxy-5beta-cholestan-3-one  (cytosol)
   Genes: MAHDIM_01965

8. 3alpha,7alpha-Dihydroxy-5beta-cholestane:NADP+ oxidoreductase (B-specific), EC 1.1.1.213
   NADP + 5beta-Cholestane-3alpha,7alpha-diol <=> H+ + NADPH + 7alpha-Hydroxy-5beta-cholestan-3-one  (cytosol)
   Genes: MAHDIM_01965

9. 3alpha,7alpha,12alpha-Trihydroxy-5beta-cholestane:NAD+ oxidoreductase (B-specific), EC 1.1.1.213
   NAD + 3alpha,7alpha,12alpha-Trihydroxycoprostane <=> H+ + NADH + 7alpha,12alpha-Dihydroxy-5beta-cholestan-3-one  (cytosol)
   Genes: MAHDIM_01965

10. 3alpha,7alpha,12alpha-Trihydroxy-5beta-cholestane:NADP+ oxidoreductase (B-specific), EC 1.1.1.213
   NADP + 3alpha,7alpha,12alpha-Trihydroxycoprostane <=> H+ + NADPH + 7alpha,12alpha-Dihydroxy-5beta-cholestan-3-one  (cytosol)
   Genes: MAHDIM_01965

11. 4,8,12-Trimethyltridecanoyl-CoA:propanoyl-CoA C2-4,8,12-trimethyltridecanoyltransferase, EC 2.3.1.176, 2.3.1.154
   Propionyl-CoA + 4,8,12-Trimethyltridecanoyl-CoA <=> CoA + 3-Oxopristanoyl-CoA  (cytosol)
   Genes: MAHDIM_10125

12. 3alpha-hydroxy-5alpha-pregnan-20-one:NADP+ 3-oxidoreductase(A-specific), EC 1.1.1.213
   H+ + NADPH + 5alpha-Pregnane-3,20-dione <=> NADP + 3-alpha-OH DHP  (cytosol)
   Genes: MAHDIM_01965

13. Propanoyl-CoA:acetyl-CoA C-acyltransferase, EC 2.3.1.176, 2.3.1.154
   Propionyl-CoA + Chenodeoxycholoyl-CoA <=> CoA + 3alpha,7alpha-Dihydroxy-5beta-24-oxocholestanoyl-CoA  (cytosol)
   Genes: MAHDIM_10125

14. 3alpha,21-dihydroxy-5alpha-pregnan-20-one:NADP+ 3-oxidoreductase(A-specific), EC 1.1.1.213
   H+ + NADPH + Allopregnane-21-ol-3,20-dione <=> NADP + 5-alpha-THDOC  (cytosol)
   Genes: MAHDIM_01965

15. 5alpha-pregnane-3alpha,20alpha-diol:NADP+ oxidoreductase(A-specific), EC 1.1.1.213
   H+ + NADPH + Allopregnan-20alpha-ol-3-one <=> NADP + Allopregnane-3alpha,20alpha-diol  (cytosol)
   Genes: MAHDIM_01965